Path2Models BMID000000142487: Biotin metabolism
Organism: Escherichia coli (strain ATCC 55124 / KO11)
19 reactions and 20 genes.
The model assigns no subsystems; reactions are grouped by the KEGG pathway of their KEGG reaction, so a group may be only a fragment of its pathway. Arrows are two-way because the pipeline did not curate directions.

1. Biotinyl-5'-AMP:apo-[carboxylase] ligase (AMP-forming), EC 6.3.4.10, 6.3.4.11, 6.3.4.15, 6.3.4.9
   H(+) + AMP + Holo-[carboxylase] <=> biotinyl-5'-AMP + Apo-[carboxylase]  (intracellular)
   Genes: KO11_02485

2. biotin:CoA ligase (AMP-forming), EC 6.2.1.11, 6.3.4.10, 6.3.4.11, 6.3.4.15, 6.3.4.9
   H(+) + ATP + biotin <=> diphosphate(3-) + biotinyl-5'-AMP  (intracellular)
   Genes: KO11_02485

3. 6-Carboxyhyxanoate:CoA ligase (AMP-forming), EC 6.2.1.14
   diphosphate(3-) + AMP + pimeloyl-CoA(5-) <=> CoA + pimelate(2-) + ATP  (intracellular)
   Genes: MetaCyc_GI1Q_3160_MONOMER

4. 7,8-Diaminononanoate:carbon-dioxide cyclo-ligase, EC 6.3.3.3
   3 H(+) + dethiobiotin(1-) + ADP + phosphate <=> 7,8-diaminononanoate cation + CO(2) + ATP  (intracellular)
   Genes: KO11_14790 or KO11_19890 or MetaCyc_GI1Q_2229_MONOMER or MetaCyc_GI1Q_3158_MONOMER

5. 6-Carboxyhexanoyl-CoA:L-alanine C-carboxyhexanoyltransferase (decarboxylating), EC 2.3.1.47
   H(+) + L-alanine zwitterion + pimeloyl-CoA(5-) <=> 8-amino-7-oxononanoic acid zwitterion + CoA + CO(2)  (intracellular)
   Genes: KO11_07785 or KO11_19900 or MetaCyc_GI1Q_748_MONOMER or MetaCyc_GI1Q_3160_MONOMER

6. S-Adenosyl-L-methionine:8-amino-7-oxononanoate aminotransferase, EC 2.6.1.62
   8-amino-7-oxononanoic acid zwitterion + S-adenosyl-L-methionine <=> 7,8-diaminononanoate cation + S-adenosyl-4-methylthio-2-oxobutanoate  (intracellular)
   Genes: KO11_19910 or MetaCyc_GI1Q_3162_MONOMER

7. RXN-11484.c, EC 2.3.1.47
   8-amino-7-oxononanoic acid zwitterion + CO(2) + holo-[acyl-carrier protein] <=> Pimelyl-[acyl-carrier protein] + L-alanine zwitterion  (intracellular)
   Genes: KO11_07785 or KO11_19900

8. pimelyl-[acyl-carrier protein] methyl ester hydrolase, EC 3.1.1.85
   Pimelyl-[acyl-carrier protein] + methanol <=> Pimelyl-[acyl-carrier protein] methyl ester + H2O  (intracellular)
   Genes: KO11_05725

9. pimelyl-[acyl-carrier protein]-methyl-ester:NADP+ oxidoreductase, EC 1.3.1.10
   H(+) + NADPH + Enoylpimeloyl-[acp] methyl ester <=> Pimelyl-[acyl-carrier protein] methyl ester + NADP(+)  (intracellular)
   Genes: KO11_16370

10. 3-hydroxyglutaryl-[acp]-methyl-ester:NADP+ oxidoreductase, EC 1.1.1.100
   H(+) + NADPH + 3-Ketoglutaryl-[acp] methyl ester <=> NADP(+) + 3-Hydroxyglutaryl-[acp] methyl ester  (intracellular)
   Genes: KO11_17255

11. 3-hydroxyglutaryl-[acp]-methyl-ester hydro-lyase, EC 4.2.1.59
   H2O + Enoylglutaryl-[acp] methyl ester <=> 3-Hydroxyglutaryl-[acp] methyl ester  (intracellular)
   Genes: KO11_00870

12. glutaryl-[acp]-methyl-ester:NADP+ oxidoreductase, EC 1.3.1.10
   H(+) + NADPH + Enoylglutaryl-[acp] methyl ester <=> NADP(+) + Glutaryl-[acp] methyl ester  (intracellular)
   Genes: KO11_16370

13. glutaryl-[acp]-methyl-ester:malonyl-[acyl-carrier protein] C-acyltransferase (decarboxylating), EC 2.3.1.179, 2.3.1.41
   CO(2) + holo-[acyl-carrier protein] + 3-Ketopimeloyl-[acp] methyl ester <=> carboxyacetyl-[acyl-carrier protein] + Glutaryl-[acp] methyl ester  (intracellular)
   Genes: KO11_11080 or KO11_17245

14. S-adenosyl-L-methionine:malonyl-CoA O-methyltransferase, EC 2.1.1.197
   H(+) + S-adenosyl-L-homocysteine + Malonyl-[acp] methyl ester <=> S-adenosyl-L-methionine + carboxyacetyl-[acyl-carrier protein]  (intracellular)
   Genes: KO11_19895

15. dethiobiotin:sulfur sulfurtransferase, EC 2.8.1.6
   2 H(+) + dethiobiotin(1-) + 2 S-adenosyl-L-methionine + 2 e(-) + a sulfur acceptor <=> biotin + 2 5'-deoxyadenosine + 2 L-methionine zwitterion  (intracellular)
   Genes: KO11_19905

16. Biotin sulfoxide reductase, EC 1.-.-.-
   H2O + biotin + NADP(+) <=> H(+) + biotinate sulfoxide + NADPH  (intracellular)
   Genes: KO11_04970

17. malonyl-[acyl-carrier protein]-methyl-ester:malonyl-[acyl-carrier protein] C-acyltransferase, EC 2.3.1.179, 2.3.1.41
   CO(2) + holo-[acyl-carrier protein] + 3-Ketoglutaryl-[acp] methyl ester <=> carboxyacetyl-[acyl-carrier protein] + Malonyl-[acp] methyl ester  (intracellular)
   Genes: KO11_11080 or KO11_17245

18. 3-hydroxypimeloyl-[acp]-methyl-ester:NADP+ oxidoreductase, EC 1.1.1.100
   H(+) + NADPH + 3-Ketopimeloyl-[acp] methyl ester <=> NADP(+) + 3-Hydroxypimeloyl-[acp] methyl ester  (intracellular)
   Genes: KO11_17255

19. 3-hydroxypimeloyl-[acp]-methyl-ester hydro-lyase, EC 4.2.1.59
   H2O + Enoylpimeloyl-[acp] methyl ester <=> 3-Hydroxypimeloyl-[acp] methyl ester  (intracellular)
   Genes: KO11_00870

Genes: KO11_02485, KO11_19905, KO11_14790, KO11_19890, MetaCyc_GI1Q_2229_MONOMER, MetaCyc_GI1Q_3158_MONOMER, KO11_19910, MetaCyc_GI1Q_3162_MONOMER, KO11_07785, KO11_19900, MetaCyc_GI1Q_748_MONOMER, MetaCyc_GI1Q_3160_MONOMER, KO11_05725, KO11_19895, KO11_17255, KO11_00870, KO11_16370, KO11_11080, KO11_17245, KO11_04970